Cardiolipin Biosynthesis CL(18:2(9Z,12Z)/18:4(6Z,9Z,12Z,15Z)/18:4(6Z,9Z,12Z,15Z)/20:4(5Z,8Z,11Z,14Z)) (PW331592)

Organism: Mus musculus
Category: Metabolic
Propagated by homology from PW245587

Description
Cardiolipin (CL) is an important component of the inner mitochondrial membrane where it constitutes about 20% of the total lipid composition. It is essential for the optimal function of numerous enzymes that are involved in mitochondrial energy metabolism (Wikipedia). Cardiolipin biosynthesis occurs mainly in the mitochondria, but there also exists an alternative synthesis route for CDP-diacylglycerol that takes place in the endoplasmic reticulum. This second route may supplement this pathway. All membrane-localized enzymes are coloured dark green in the image. First, dihydroxyacetone phosphate (or glycerone phosphate) from glycolysis is used by the cytosolic enzyme glycerol-3-phosphate dehydrogenase [NAD(+)] to synthesize sn-glycerol 3-phosphate. Second, the mitochondrial outer membrane enzyme glycerol-3-phosphate acyltransferase esterifies an acyl-group to the sn-1 position of sn-glycerol 3-phosphate to form 1-acyl-sn-glycerol 3-phosphate (lysophosphatidic acid or LPA). Third, the enzyme 1-acyl-sn-glycerol-3-phosphate acyltransferase converts LPA into phosphatidic acid (PA or 1,2-diacyl-sn-glycerol 3-phosphate) by esterifying an acyl-group to the sn-2 position of the glycerol backbone. PA is then transferred to the inner mitochondrial membrane to continue cardiolipin synthesis. Fourth, magnesium-dependent phosphatidate cytidylyltransferase catalyzes the conversion of PA into CDP-diacylglycerol. Fifth, CDP-diacylglycerol--glycerol-3-phosphate 3-phosphatidyltransferase synthesizes phosphatidylglycerophosphate (PGP). Sixth, phosphatidylglycerophosphatase and protein-tyrosine phosphatase dephosphorylates PGP to form phosphatidylglycerol (PG). Last, cardiolipin synthase catalyzes the synthesis of cardiolipin by transferring a phosphatidyl group from a second CDP-diacylglycerol to PG. It requires a divalent metal cation cofactor.

Proteins
Glycerol-3-phosphate dehydrogenase [NAD(+)], cytoplasmic (Gpd1, P13707); Glycerol-3-phosphate dehydrogenase [NAD(+)], cytoplasmic (Gpd1, Q5DTS5); 1-Acyl-sn-glycerol-3-phosphate acyltransferase epsilon (Agpat5, Q9D1E8); 1-acyl-sn-glycerol-3-phosphate acyltransferase epsilon (Agpat5, Q8CGN6); Phosphatidate cytidylyltransferase 2 (Cds2, Q99L43); Phosphatidate cytidylyltransferase 2 (Cds2, Q6NSU1); CDP-diacylglycerol--glycerol-3-phosphate 3-phosphatidyltransferase, mitochondrial (Pgs1, Q8BHF7); CDP-diacylglycerol--glycerol-3-phosphate 3-phosphatidyltransferase, mitochondrial (Pgs1, Q8R4R7); Phosphatidylglycerophosphatase and protein-tyrosine phosphatase 1 (Ptpmt1, Q66GT5); Phosphatidylglycerophosphatase and protein-tyrosine phosphatase 1 (Ptpmt1, Q9D622); Glycerol-3-phosphate acyltransferase; Cardiolipin synthase

Genes in the diagram
Gpam, Crls1

Metabolites
Coenzyme A; Cytidine monophosphate; Cytidine triphosphate; Dihydroxyacetone phosphate; Glycerol 3-phosphate; Hydrogen Ion; Linoleoyl-CoA; LysoPA(18:2(9Z,12Z)/0:0); NAD; NADH; PA(18:2(9Z,12Z)/18:4(6Z,9Z,12Z,15Z)); PG(16:0/16:0); Phosphate; Pyrophosphate; Stearidonoyl-CoA; Water

Reactions among these elements
1. Dihydroxyacetone phosphate + NADH => Glycerol 3-phosphate + NAD; catalyst: Glycerol-3-phosphate dehydrogenase [NAD(+)], cytoplasmic (Gpd1)
2. Linoleoyl-CoA + Glycerol 3-phosphate => Coenzyme A + LysoPA(18:2(9Z,12Z)/0:0); catalyst: Glycerol-3-phosphate acyltransferase (Gpam), glycerol-3-phosphate acyltransferase
3. LysoPA(18:2(9Z,12Z)/0:0) + Stearidonoyl-CoA => Coenzyme A + PA(18:2(9Z,12Z)/18:4(6Z,9Z,12Z,15Z)); catalyst: 1-Acyl-sn-glycerol-3-phosphate acyltransferase epsilon